Starch and sucrose metabolism in an organism or community that the file does not name
Subsystem of SRR9205536.asm1 (Gibbons-Lab/2021_microbiome_course_data), a genome-scale metabolic model of an organism or community that the file does not name. It holds 10 reactions and 11 genes.
The model file names no subsystems; reactions are grouped by the subsystem or pathway that their identifiers have in BiGG, VMH, KEGG or MetaCyc, so a group may be only a fragment of its pathway.

1. Beta-glucosidase (BGLA), EC 3.2.1.21, 3.2.1.74
   Cellobiose + H2O <=> 2 D-Glucose  (cytosol)
   Genes: k141_58_9 or k141_68_255
   KEGG R00306, R06104; MetaNetX MNXR96241

2. Maltose 6  phosphate glucosidase (MAL6PG), EC 3.2.1.122
   H2O + Maltose 6'-phosphate <=> D-Glucose 6-phosphate + D-Glucose  (cytosol)
   Rhea 20421, 20422; KEGG R00838, R06115; MetaNetX MNXR101336

3. Beta-glucoside kinase (BGLK)
   ATP + Cellobiose + H2O => ADP + D-Glucose 6-phosphate + D-Glucose + H+  (cytosol)
   Genes: k141_68_118
   MetaNetX MNXR96243

4. RXN-12960 (MAK)
   ATP + Maltose <=> ADP + H+ + Alpha-maltose 1-phosphate  (cytosol)
   Genes: k141_27_12

5. Maltosyltransferase  4 units specific (MALTT)
   2 Alpha-maltose 1-phosphate => Glycogen 4 units linear glucan + 2 Phosphate  (cytosol)

6. 1 4 alpha glucan branching enzyme  glyg4n   bglyg4n (GLBRAN3)
   Glycogen 4 units linear glucan => Branching glycogen 4 units  (cytosol)

7. Glycogen debranching enzyme  bglyg4n   glyg4n (GLDBRAN3)
   Branching glycogen 4 units => Glycogen 4 units linear glucan  (cytosol)
   Genes: k141_37_68

8. Isoamylase (ISOAML)
   Branching glycogen 4 units + H2O => Maltotetraose  (cytosol)
   Genes: k141_37_68

9. Alpha glucosidase (MALT), EC 3.2.1.20
   H2O + Maltose => 2 D-Glucose  (cytosol)
   Genes: k141_13_147 or k141_19_102 or k141_27_10 or k141_27_11 or k141_27_12 or k141_27_20
   KEGG R00028; MetaNetX MNXR101350

10. MNXR86162 (PEPA)
   Maltose + Phosphate => H2O + Maltose 6'-phosphate  (cytosol)
   Genes: k141_64_43

Genes: k141_58_9, k141_68_255, k141_68_118, k141_37_68, k141_27_12, k141_13_147, k141_19_102, k141_27_10, k141_27_11, k141_27_20, k141_64_43